AGORA2 Prevotella bivia JCVIHMP010: Galactose metabolism
Organism: Prevotella bivia JCVIHMP010
5 reactions and 4 genes.
Reactions are grouped by the subsystem they have in other AGORA2 strains.

reaction | equation | compartment | EC | gene rule | PMID
b-galactosidase | H2O + Lactose => D-Galactose + D-glucose | cytoplasm | 3.2.1.23 | HMPREF0648_RS04785 or HMPREF0648_RS05785 | -
Galactokinase | ATP + D-Galactose => ADP + D-galactopyranose 1-phosphate + H+ | cytoplasm | 2.7.1.6 | HMPREF0648_RS03950 | -
UDPglucose-Hexose-1-Phosphate Uridylyltransferase | D-galactopyranose 1-phosphate + UDPglucose <=> D-Glucose 1-phosphate + UDP-D-galactose(2-) | cytoplasm | 2.7.7.12 | - | -
UTP-Glucose-1-Phosphate Uridylyltransferase | D-Glucose 1-phosphate + H+ + UTP <=> Diphosphate + UDPglucose | cytoplasm | 2.7.7.9 | - | -
UDPglucose 4-Epimerase | UDPglucose <=> UDP-D-galactose(2-) | cytoplasm | 5.1.3.2 | HMPREF0648_RS04225 | -